One subsystem of EMBL GEMs Mesorhizobium ciceri ca181, a genome-scale metabolic model of Mesorhizobium ciceri ca181: 19 reactions and 24 genes.
The model file names no subsystems; reactions are grouped by the subsystem or pathway that their identifiers have in BiGG, VMH, KEGG or MetaCyc, so a group may be only a fragment of its pathway.

1. Cytochrome oxidase bd (ubiquinol-8: 2 protons) (periplasm)
   2 H+ [cytosol] + 0.5 O2 [cytosol] + Ubiquinol-8 [cytosol] -> H2O [cytosol] + Ubiquinone-8 [cytosol] + 2 H+ [periplasm]
   Genes: WP_029347886.1 and WP_029347887.1

2. Formate dehydrogenase (quinone-8: 2 protons), EC 1.2.2.1
   Formate [cytosol] + 3 H+ [cytosol] + Ubiquinone-8 [cytosol] -> CO2 [cytosol] + Ubiquinol-8 [cytosol] + 2 H+ [extracellular space]
   Genes: WP_029350207.1

3. Glycerol-3-phosphate dehydrogenase (ubiquinone-8)
   Glycerol 3-phosphate + Ubiquinone-8 -> Dihydroxyacetone phosphate + Ubiquinol-8  (cytosol)
   Genes: WP_029352847.1 or WP_029355260.1

4. Glucose dehydrogenase (ubiquinone-8 as acceptor) (periplasm)
   Ubiquinone-8 [cytosol] + D-Glucose [periplasm] + H2O [periplasm] -> Ubiquinol-8 [cytosol] + D-Gluconate [periplasm] + H+ [periplasm]
   Genes: WP_029357009.1

5. L-Lactate dehydrogenase (ubiquinone), EC 1.1.2.3
   L-Lactate + Ubiquinone-8 -> Pyruvate + Ubiquinol-8  (cytosol)
   Genes: WP_029348384.1

6. L-Lactate dehydrogenase (menaquinone), EC 1.1.2.3
   L-Lactate + Menaquinone 8 -> Menaquinol 8 + Pyruvate  (cytosol)
   Genes: WP_029348384.1

7. NADH dehydrogenase (ubiquinone-8 )
   H+ + NADH + Ubiquinone-8 -> NAD+ + Ubiquinol-8  (cytosol)
   Genes: WP_029352312.1

8. NADPH Quinone Reductase (Ubiquinone-8)
   H+ + NADPH + Ubiquinone-8 -> NADP+ + Ubiquinol-8  (cytosol)
   Genes: WP_029350636.1 or WP_029352472.1

9. NADPH Quinone Reductase (Menaquinone-8)
   H+ + Menaquinone 8 + NADPH -> Menaquinol 8 + NADP+  (cytosol)
   Genes: WP_029350636.1

10. NAD transhydrogenase, EC 1.6.1.3
   NAD+ + NADPH -> NADH + NADP+  (cytosol)
   Genes: WP_029347612.1 and WP_029347615.1

11. Nitrite Reductase (NADH), EC 1.7.1.4
   5 H+ + 3 NADH + Nitrite -> 2 H2O + 3 NAD+ + Ammonium  (cytosol)
   Genes: WP_029347661.1 and WP_029347662.1

12. QRr
   H+ + NADPH + Ubiquinone -> NADP+ + Ubiquinol  (cytosol)
   Genes: WP_029348740.1

13. NAD(P) transhydrogenase, EC 1.6.1.1
   NADH [cytosol] + NADP+ [cytosol] + 2 H+ [extracellular space] -> 2 H+ [cytosol] + NAD+ [cytosol] + NADPH [cytosol]
   Genes: WP_029347612.1 and WP_029347615.1

14. NAD(P) transhydrogenase (periplasm), EC 1.6.1.1
   NADH [cytosol] + NADP+ [cytosol] + 2 H+ [periplasm] -> 2 H+ [cytosol] + NAD+ [cytosol] + NADPH [cytosol]
   Genes: WP_029347612.1 and WP_029347615.1

15. Thioredoxin reductase (NADPH), EC 1.8.1.9
   H+ + NADPH + Oxidized thioredoxin -> NADP+ + Reduced thioredoxin  (cytosol)
   Genes: WP_029349412.1 or WP_029350082.1 or WP_029356293.1 or WP_029356395.1 or (WP_027152031.1 and WP_029350082.1) or (WP_029350082.1 and WP_029356395.1)

16. CYO1a
   2 H+ [cytosol] + 2 Ferricytochrome c [cytosol] + Ubiquinol [cytosol] -> 2 H+ [extracellular space] + 2 Ferrocytochrome c C42H53FeN8O6S2 [cytosol] + Ubiquinone [cytosol]

17. CYO1b
   0.5 O2 + 2 Ferrocytochrome c C42H53FeN8O6S2 -> H2O + 2 Ferricytochrome c  (cytosol)
   Genes: WP_029355617.1 and WP_029355618.1 and WP_029355623.1 and WP_029355624.1

18. NADPH Quinone Reductase (2-Demethylmenaquinone-8)
   2-Demethylmenaquinone 8 + H+ + NADPH -> 2-Demethylmenaquinol 8 + NADP+  (cytosol)
   Genes: WP_029350636.1

19. Trimethylamine N-oxide reductase (demethylmenaquinol 8)
   2-Demethylmenaquinol 8 [cytosol] + H+ [extracellular space] + Trimethylamine N-oxide [extracellular space] -> 2-Demethylmenaquinone 8 [cytosol] + H2O [extracellular space] + Trimethylamine [extracellular space]

Genes: WP_029355617.1, WP_029355618.1, WP_029355623.1, WP_029355624.1, WP_029347886.1, WP_029347887.1, WP_029350207.1, WP_029352847.1, WP_029355260.1, WP_029357009.1, WP_029348384.1, WP_029352312.1, WP_029350636.1, WP_029352472.1, WP_029347612.1, WP_029347615.1, WP_029347661.1, WP_029347662.1, WP_029348740.1, WP_029349412.1, WP_029350082.1, WP_029356293.1, WP_029356395.1, WP_027152031.1

Subsystem: Oxidative Phosphorylation